Aminosugar metabolism in Anaerobiospirillum succiniciproducens DSM 640001
Subsystem of AGORA 1.03 Anaerobiospirillum succiniciproducens DSM 640001, a genome-scale metabolic model of Anaerobiospirillum succiniciproducens DSM 640001. It holds 13 reactions and 16 genes.

- N-Acetyl-D-glucosamine 1-phosphate + H+ + UTP => Diphosphate + UDP-N-acetyl-alpha-D-glucosamine(2-) in the cytosol. UDP-N-Acetylglucosamine Diphosphorylase (EC 2.7.7.23), encoded by (g.207031.CDS.1205 and g.207031.CDS.1205) or (g.207031.CDS.72 or g.207031.CDS.576).
- UDP-N-acetyl-alpha-D-glucosamine(2-) <=> UDP-N-acetyl-D-galactosamine(2-) in the cytosol. UDP-N-Acetylglucosamine 4-Epimerase (EC 5.1.3.2, 5.1.3.7), encoded by g.207031.CDS.444.
- (R)-3-Hydroxytetradecanoyl-[acyl-carrier protein] + UDP-N-acetyl-alpha-D-glucosamine(2-) <=> acyl carrier protein + UDP-3-O-(3-hydroxytetradecanoyl)-N-acetylglucosamine in the cytosol. UDP-N-acetylglucosamine acyltransferase (EC 2.3.1.129), encoded by g.207031.CDS.1836.
- Phosphoenolpyruvate + UDP-N-acetyl-alpha-D-glucosamine(2-) <=> phosphate + UDP-N-acetyl-3-O-(1-carboxyvinyl)-D-glucosamine in the cytosol. UDP-N-acetylglucosamine 1-carboxyvinyltransferase (EC 2.5.1.7), encoded by g.207031.CDS.2301.
- UDP-D-galactose(2-) => UDP-D-galacto-1,4-furanose in the cytosol. UDPgalactopyranose mutase (EC 5.4.99.9), encoded by g.207031.CDS.1031.
- N-acetyl-D-mannosamine + H2O + Phosphoenolpyruvate => N-acetylneuraminate + phosphate in the cytosol. N-acetylneuraminate synthase, encoded by g.207031.CDS.957.
- N-acetylneuraminate => N-acetyl-D-mannosamine + pyruvate in the cytosol. N-Acetylneuraminate lyase (EC 4.1.3.3), encoded by g.207031.CDS.12 or g.207031.CDS.12.
- N-acetyl-D-mannosamine + ATP => N-acetyl-D-mannosamine 6-phosphate(2-) + ADP + H+ in the cytosol. N-Acetyl-D-Mannosamine Kinase (EC 2.7.1.60), encoded by g.207031.CDS.539.
- N-acetyl-D-mannosamine 6-phosphate(2-) <=> N-acetyl-D-glucosamine 6-phosphate(2-) in the cytosol. N-acetylmannosamine 6-phosphate epimerase (EC 5.1.3.9), encoded by g.207031.CDS.364.
- N-acetyl-D-glucosamine 6-phosphate(2-) + H2O => acetate + D-Glucosamine 6-phosphate in the cytosol. N-Acetylglucosamine-6-Phosphate Deacetylase (EC 3.5.1.25), encoded by g.207031.CDS.1606 or g.207031.CDS.153.
- D-Glucosamine 6-phosphate + H2O => D-Fructose 6-phosphate + Ammonium in the cytosol. Glucosamine-6-Phosphate Deaminase (EC 3.5.99.6), encoded by g.207031.CDS.2152.
- D-Fructose 6-phosphate + L-glutamine => D-Glucosamine 6-phosphate + L-glutamate(1-) in the cytosol. Glutamine-Fructose-6-Phosphate Transaminase (EC 2.6.1.16), encoded by g.207031.CDS.597.
- N-acetylneuraminate + CTP => CMP-N-acetyl-beta-neuraminate(2-) + Diphosphate in the cytosol. CMP Sialic Acid Synthase, encoded by g.207031.CDS.1493.